SRR9222138.asm1 (Gibbons-Lab/2021_microbiome_course_data): Nucleotides and nucleic acids
Organism: an organism or community that the file does not name
8 reactions and 5 genes.
The model file names no subsystems; reactions are grouped by the subsystem or pathway that their identifiers have in BiGG, VMH, KEGG or MetaCyc, so a group may be only a fragment of its pathway.

1. 3  nucleotidase  3  AMP, EC 3.1.3.6
   3 AMP + H2O <-> Adenosine + Phosphate  (cytosol)
   Genes: k141_111_113

2. 3  nucleotidase  3  UMP, EC 3.1.3.6
   3 UMP + H2O <-> Phosphate + Uridine  (cytosol)
   Genes: k141_111_113 or k141_131_19

3. 3  nucleotidase  3  cMP, EC 3.1.3.6
   3 CMP + H2O <-> Cytidine + Phosphate  (cytosol)
   Genes: k141_111_113 or k141_131_19

4. 3  nucleotidase  guanosine 3  phosphate, EC 3.1.3.6
   Guanosine 3 phosphate + H2O <-> Guanosine + Phosphate  (cytosol)
   Genes: k141_111_113 or k141_131_19

5. Deoxycytidine kinase, EC 2.7.1.145, 2.7.1.213, 2.7.1.74
   ATP + Deoxycytidine -> ADP + DCMP + H+  (cytosol)
   Genes: k141_34_26

6. Phosphoribosylformylglycinamidine synthase, EC 6.3.5.3
   ATP + N2-Formyl-N1-(5-phospho-D-ribosyl)glycinamide + L-Glutamine + H2O -> ADP + 2-(Formamido)-N1-(5-phospho-D-ribosyl)acetamidine + L-Glutamate + 2 H+ + Phosphate  (cytosol)
   Genes: k141_77_45

7. Phosphoribosylaminoimidazole synthetase, EC 6.3.3.1
   ATP + 2-(Formamido)-N1-(5-phospho-D-ribosyl)acetamidine -> ADP + 5-amino-1-(5-phospho-D-ribosyl)imidazole + H+ + Phosphate  (cytosol)
   Genes: k141_82_311

8. Uricase, EC 1.7.3.3
   2 H2O + O2 + Urate -> Allantoin + CO2 + Hydrogen peroxide  (cytosol)

Genes: k141_111_113, k141_131_19, k141_34_26, k141_82_311, k141_77_45